Rectum.out.p_ctg.gfa.seq.fa.len.linear.fa.bin.1282 (ParkinsonLab/ChickenGIT_modeling): UTP and CTP de novo biosynthesis
Organism: an organism or community that the file does not name
3 reactions and 1 gene.
The model file names no subsystems; reactions are grouped by the subsystem or pathway that their identifiers have in BiGG, VMH, KEGG or MetaCyc, so a group may be only a fragment of its pathway.

reaction | equation | compartment | EC | gene rule | PMID
ATP:UMP phosphotransferase | ATP + H+ + UMP <=> ADP + UDP | cytosol | 2.7.4.22, 2.7.4.14, 2.7.4.5 | Rectum_out_p_ctg_gfa_seq_fa_len_linear_f_419149_418460 | -
ATP:CMP phosphotransferase | ATP + H+ + CMP => ADP + CDP | cytosol | 2.7.4.22, 2.7.4.14, 2.7.4.5 | Rectum_out_p_ctg_gfa_seq_fa_len_linear_f_419149_418460 | -
ATP:dCMP phosphotransferase | ATP + H+ + dCMP <=> ADP + dCDP | cytosol | 2.7.4.22, 2.7.4.14, 2.7.4.5 | Rectum_out_p_ctg_gfa_seq_fa_len_linear_f_419149_418460 | -